One subsystem of SRR9222417.asm1 (Gibbons-Lab/2021_microbiome_course_data), a genome-scale metabolic model of an organism or community that the file does not name: 6 reactions and 1 gene.
The model file names no subsystems; reactions are grouped by the subsystem or pathway that their identifiers have in BiGG, VMH, KEGG or MetaCyc, so a group may be only a fragment of its pathway.

1. Release of biotin across the basolatral membrane
   Biotin [cytosol] <=> Biotin [extracellular space]
   Genes: k141_78_52

2. DH23t
   2,3-Dihydroxybenzoate [cytosol] + H+ [cytosol] => 2,3-dihydroxybenzoate [extracellular space]

3. HAMt
   Hydroxylamine [extracellular space] => Hydroxylamine [cytosol]

4. IBTOLt
   Isobutanol [cytosol] => Isobutanol [extracellular space]

5. Transport of (R)-Pantothenate
   (R)-Pantothenate [extracellular space] <=> (R)-Pantothenate [cytosol]

6. Thiamine transprot (passive - red blood cell)
   Thiamin [extracellular space] <=> Thiamin [cytosol]

Subsystem: Transport of unknown mechanism